Phenylalanine, tyrosine and tryptophan biosynthesis in an organism or community that the file does not name
Subsystem of SRR9274592.asm1 (Gibbons-Lab/2021_microbiome_course_data), a genome-scale metabolic model of an organism or community that the file does not name. It holds 3 reactions and 4 genes.
The model file names no subsystems; reactions are grouped by the subsystem or pathway that their identifiers have in BiGG, VMH, KEGG or MetaCyc, so a group may be only a fragment of its pathway.

1. Anthranilate synthase 2, EC 4.1.3.27
   Chorismate + Ammonium → Anthranilate + H2O + H+ + Pyruvate  (cytosol)
   Genes: k141_95_74 or k141_95_75 or (k141_95_74 and k141_95_75)
   KEGG R00985; MetaNetX MNXR95844

2. L-Arogenate hydro-lyase, EC 4.2.1.51, 4.2.1.91
   L-Arogenate → CO2 + H2O + L-Phenylalanine  (cytosol)
   Genes: k141_29_20
   Rhea 12536, 12537; KEGG R00691; MetaNetX MNXR95958

3. Quinate dehydrogenase  NADP
   NADP+ + Quinate ⇌ 3-Dehydroquinate + H+ + NADPH  (cytosol)
   Genes: k141_22_16